Biomass in Chlamydomonas reinhardtii (part 2 of 2)
Subsystem of iCre1355_auto (FarukEfe/McMasterU-iGEM-2025-Modelling), a genome-scale metabolic model of Chlamydomonas reinhardtii. It holds 3 reactions.

3. Biomass (heterotrophic) updated
   29.9486 ATP [cytosol] + 29.89 H2O [cytosol] + 0.309071 L-Alanyl-tRNA(Ala) [cytosol] + 0.0949756 L-Arginyl-tRNA(Arg) [cytosol] + 0.0651649 L-Asparaginyl-tRNA(Asn) [cytosol] + 0.0651649 L-Aspartyl-tRNA(Asp) [cytosol] + 0.0110867 L-Cysteinyl-tRNA(Cys) [cytosol] + 0.082534 L-Glutaminyl-tRNA(Gln) [cytosol] + 0.082534 L-Glutamyl-tRNA(Glu) [cytosol] + 0.0997799 Glycyl-tRNA(Gly) [cytosol] + 0.0105939 L-Histidyl-tRNA(His) [cytosol] + 0.03326 L-Isoleucyl-tRNA(Ile) [cytosol] + 0.0813021 L-Leucyl-tRNA(Leu) [cytosol] + 0.0197096 L-Lysine-tRNA (Lys) [cytosol] + 0.0105939 L-Methionyl-tRNA (Met) [cytosol] + 0.0353541 L-Phenylalanyl-tRNA(Phe) [cytosol] + 0.0469335 L-Prolyl-tRNA(Pro) [cytosol] + 0.0230356 L-Seryl-tRNA(Ser) [cytosol] + 0.0928815 L-Threonyl-tRNA(Thr) [cytosol] + 0.00603607 L-Tryptophanyl-tRNA(Trp) [cytosol] + 0.00603607 L-Tyrosyl-tRNA(Tyr) [cytosol] + 0.0560492 L-Valyl-tRNA(Val) [cytosol] + 0.00108985 dATP [cytosol] + 0.00193751 dCTP [cytosol] + 0.00193751 dGTP [cytosol] + 0.00108985 dTTP [cytosol] + 0.0521028 CTP [cytosol] + 0.0521028 GTP [cytosol] + 0.0293078 UTP [cytosol] + 0.328363 D-Mannose [cytosol] + 0.524141 L-Arabinose [cytosol] + 0.696996 D-Galactose [cytosol] + 0.0284491 Monogalactosyldiacylglycerol (1-(9Z,12Z,15Z)-octadecatrienoyl,2-(4Z,7Z,10Z,13Z)-hexadecatetraenoyl, 18:3(9Z,12Z,15Z)/16:4(4Z,7Z,10Z,13Z)) [chloroplast] + 0.00324254 Monogalactosyldiacylglycerol (1-(9Z,12Z,15Z)-octadecatrienoyl,2-(7Z,10Z,13Z)-hexadecatrienoyl, 18:3(9Z,12Z,15Z)/16:3(7Z,10Z,13Z)) [chloroplast] + 0.00324254 Monogalactosyldiacylglycerol (1-(9Z,12Z,15Z)-octadecatrienoyl,2-(4Z,7Z,10Z)-hexadecatrienoyl, 18:3(9Z,12Z,15Z)/16:3(4Z,7Z,10Z)) [chloroplast] + 0.00324254 Monogalactosyldiacylglycerol (1-(9Z,12Z)-octadecadienoyl,2-(4Z,7Z,10Z,13Z)-hexadecatetraenoyl, 18:2(9Z,12Z)/16:4(4Z,7Z,10Z,13Z)) [chloroplast] + 0.000404224 Monogalactosyldiacylglycerol (1-(9Z,12Z)-octadecadienoyl,2-(7Z,10Z,13Z)-hexadecatrienoyl, 18:2(9Z,12Z)/16:3(7Z,10Z,13Z)) [chloroplast] + 0.000404224 Monogalactosyldiacylglycerol (1-(9Z,12Z)-octadecadienoyl,2-(4Z,7Z,10Z)-hexadecatrienoyl, 18:2(9Z,12Z)/16:3(4Z,7Z,10Z)) [chloroplast] + 0.00040423 Monogalactosyldiacylglycerol (1-(9Z,12Z,15Z)-octadecatrienoyl,2-(7Z,10Z)-hexadecadienoyl, 18:3(9Z,12Z,15Z)/16:2(7Z,10Z)) [chloroplast] + 0.000403142 Monogalactosyldiacylglycerol (1-(9Z,12Z)-octadecadienoyl,2-(7Z,10Z)-hexadecadienoyl, 18:2(9Z,12Z)/16:2(7Z,10Z)) [chloroplast] + 0.00020103 Monogalactosyldiacylglycerol (1-(9Z,12Z)-octadecadienoyl,2-(7Z)-hexadecenoyl, 18:2(9Z,12Z)/16:1(7Z)) [chloroplast] + 0.00020103 Monogalactosyldiacylglycerol (1-(9Z,12Z)-octadecadienoyl,2-(9Z)-hexadecenoyl, 18:2(9Z,12Z)/16:1(9Z)) [chloroplast] + 0.00020103 Monogalactosyldiacylglycerol (1-(9Z,12Z,15Z)-octadecatrienoyl,2-hexadecanoyl, 18:3(9Z,12Z,15Z)/16:0) [chloroplast] + 0.000200493 Monogalactosyldiacylglycerol (1-(9Z,12Z)-octadecadienoyl,2-hexadecanoyl, 18:2(9Z,12Z)/16:0) [chloroplast] + 0.000269407 Digalactosyldiacylglycerol (1-(9Z,12Z,15Z)-octadecatrienoyl,2-(4Z,7Z,10Z,13Z)-hexadecatetraenoyl, 18:3(9Z,12Z,15Z)/16:4(4Z,7Z,10Z,13Z)) [chloroplast] + 0.000739223 Digalactosyldiacylglycerol (1-(9Z,12Z,15Z)-octadecatrienoyl,2-(7Z,10Z,13Z)-hexadecatrienoyl, 18:3(9Z,12Z,15Z)/16:3(7Z,10Z,13Z)) [chloroplast] + 0.000739223 Digalactosyldiacylglycerol (1-(9Z,12Z,15Z)-octadecatrienoyl,2-(4Z,7Z,10Z)-hexadecatrienoyl, 18:3(9Z,12Z,15Z)/16:3(4Z,7Z,10Z)) [chloroplast] + 0.000536431 Digalactosyldiacylglycerol (1-(9Z,12Z,15Z)-octadecatrienoyl,2-(7Z,10Z)-hexadecadienoyl, 18:3(9Z,12Z,15Z)/16:2(7Z,10Z)) [chloroplast] + 0.000268213 Digalactosyldiacylglycerol (1-(9Z,12Z)-octadecadienoyl,2-(7Z,10Z,13Z)-hexadecatrienoyl, 18:2(9Z,12Z)/16:3(7Z,10Z,13Z)) [chloroplast] + 0.000268213 Digalactosyldiacylglycerol (1-(9Z,12Z)-octadecadienoyl,2-(4Z,7Z,10Z)-hexadecatrienoyl, 18:2(9Z,12Z)/16:3(4Z,7Z,10Z)) [chloroplast] + 0.000535244 Digalactosyldiacylglycerol (1-(9Z,12Z)-octadecadienoyl,2-(7Z,10Z)-hexadecadienoyl, 18:2(9Z,12Z)/16:2(7Z,10Z)) [chloroplast] + 0.000200717 Digalactosyldiacylglycerol (1-(9Z)-octadecenoyl,2-(7Z,10Z,13Z)-hexadecatrienoyl, 18:1(9Z)/16:3(7Z,10Z,13Z)) [chloroplast] + 0.000200717 Digalactosyldiacylglycerol (1-(9Z)-octadecenoyl,2-(4Z,7Z,10Z)-hexadecatrienoyl, 18:1(9Z)/16:3(4Z,7Z,10Z)) [chloroplast] + 0.000400552 Digalactosyldiacylglycerol (1-(9Z)-octadecenoyl,2-(7Z,10Z)-hexadecadienoyl, 18:1(9Z)/16:2(7Z,10Z)) [chloroplast] + 0.00240328 Digalactosyldiacylglycerol (1-(9Z,12Z,15Z)-octadecatrienoyl,2-hexadecanoyl, 18:3(9Z,12Z,15Z)/16:0) [chloroplast] + 0.00030041 Digalactosyldiacylglycerol (1-(9Z,12Z)-octadecadienoyl,2-(7Z)-hexadecenoyl, 18:2(9Z,12Z)/16:1(7Z)) [chloroplast] + 0.00030041 Digalactosyldiacylglycerol (1-(9Z,12Z)-octadecadienoyl,2-(9Z)-hexadecenoyl, 18:2(9Z,12Z)/16:1(9Z)) [chloroplast] + 0.00333054 Digalactosyldiacylglycerol (1-(9Z,12Z)-octadecadienoyl,2-hexadecanoyl, 18:2(9Z,12Z)/16:0) [chloroplast] + 0.000299752 Digalactosyldiacylglycerol (1-(9Z)-octadecenoyl,2-(7Z)-hexadecenoyl, 18:1(9Z)/16:1(7Z)) [chloroplast] + 0.000299752 Digalactosyldiacylglycerol (1-(9Z)-octadecenoyl,2-(9Z)-hexadecenoyl, 18:1(9Z)/16:1(9Z)) [chloroplast] + 0.0017281 Digalactosyldiacylglycerol (1-(9Z)-octadecenoyl,2-hexadecanoyl, 18:1(9Z)/16:0) [chloroplast] + 0.000406767 diacylglyceryl-N,N,N-trimethylhomoserine (18:3(9Z,12Z,15Z)/18:4(5Z,9Z,12Z,15Z)) [cytosol] + 0.00108183 diacylglyceryl-N,N,N-trimethylhomoserine (18:3(9Z,12Z,15Z)/18:3(5Z,9Z,12Z)) [cytosol] + 7.5126e-05 diacylglyceryl-N,N,N-trimethylhomoserine (18:2(9Z,12Z)/18:4(5Z,9Z,12Z,15Z)) [cytosol] + 0.00161842 diacylglyceryl-N,N,N-trimethylhomoserine (18:2(9Z,12Z)/18:3(5Z,9Z,12Z)) [cytosol] + 0.000269737 diacylglyceryl-N,N,N-trimethylhomoserine (18:1(9Z)/18:4(5Z,9Z,12Z,15Z)) [cytosol] + 0.000269737 diacylglyceryl-N,N,N-trimethylhomoserine (18:1(11Z)/18:4(5Z,9Z,12Z,15Z)) [cytosol] + 0.00209495 diacylglyceryl-N,N,N-trimethylhomoserine (16:0/18:4(5Z,9Z,12Z,15Z)) [cytosol] + 0.00040353 diacylglyceryl-N,N,N-trimethylhomoserine (18:2(9Z,12Z)/18:2(9Z,12Z)) [cytosol] + 0.000336279 diacylglyceryl-N,N,N-trimethylhomoserine (18:3(9Z,12Z,15Z)/18:1(9Z)) [cytosol] + 7.45306e-05 diacylglyceryl-N,N,N-trimethylhomoserine (18:2(9Z,12Z)/18:1(9Z)) [cytosol] + 0.000336279 diacylglyceryl-N,N,N-trimethylhomoserine (18:3(9Z,12Z,15Z)/18:1(11Z)) [cytosol] + 7.45306e-05 diacylglyceryl-N,N,N-trimethylhomoserine (18:2(9Z,12Z)/18:1(11Z)) [cytosol] + 0.000403535 diacylglyceryl-N,N,N-trimethylhomoserine (18:1(9Z)/18:3(5Z,9Z,12Z)) [cytosol] + 0.000403535 diacylglyceryl-N,N,N-trimethylhomoserine (18:1(11Z)/18:3(5Z,9Z,12Z)) [cytosol] + 0.00389987 diacylglyceryl-N,N,N-trimethylhomoserine (16:0/18:3(5Z,9Z,12Z)) [cytosol] + 0.000201233 diacylglyceryl-N,N,N-trimethylhomoserine (18:1(9Z)/18:2(9Z,12Z)) [cytosol] + 0.000201233 diacylglyceryl-N,N,N-trimethylhomoserine (18:1(11Z)/18:2(9Z,12Z)) [cytosol] + 7.43346e-05 diacylglyceryl-N,N,N-trimethylhomoserine (18:1(9Z)/18:1(9Z)) [cytosol] + 7.43346e-05 diacylglyceryl-N,N,N-trimethylhomoserine (18:1(9Z)/18:1(11Z)) [cytosol] + 7.43346e-05 diacylglyceryl-N,N,N-trimethylhomoserine (18:1(11Z)/18:1(9Z)) [cytosol] + 7.43346e-05 diacylglyceryl-N,N,N-trimethylhomoserine (18:1(11Z)/18:1(11Z)) [cytosol] + 0.00111119 diacylglyceryl-N,N,N-trimethylhomoserine (16:0/18:2(9Z,12Z)) [cytosol] + 7.6956e-05 diacylglyceryl-N,N,N-trimethylhomoserine (16:0/18:1(9Z)) [cytosol] + 7.6956e-05 diacylglyceryl-N,N,N-trimethylhomoserine (16:0/18:1(11Z)) [cytosol] + 0.000776961 Sulfoquinovosyldiacylglycerol (1-(9Z,12Z,15Z)-octadecatrienoyl,2-hexadecanoyl, 18:3(9Z,12Z,15Z)/16:0) [chloroplast] + 0.000726603 Sulfoquinovosyldiacylglycerol (1-(9Z,12Z)-octadecadienoyl,2-hexadecanoyl, 18:2(9Z,12Z)/16:0) [chloroplast] + 0.000483215 Sulfoquinovosyldiacylglycerol (1-(9Z)-octadecenoyl,2-hexadecanoyl, 18:1(9Z)/16:0) [chloroplast] + 0.000483215 Sulfoquinovosyldiacylglycerol (1-(11Z)-octadecenoyl,2-hexadecanoyl, 18:1(11Z)/16:0) [chloroplast] + 0.00244536 Sulfoquinovosyldiacylglycerol (dihexadecanoyl, n-C16:0) [chloroplast] + 0.00118279 2'-O-all-cis-5,9,12-octadecatrienoyl-sulfoquinovosyldiacylglycerol (2'-18:3(5,9,12)/18:1(9Z)/16:0) [cytosol] + 0.00118279 2'-O-all-cis-5,9,12-octadecatrienoyl-sulfoquinovosyldiacylglycerol (2'-18:3(5,9,12)/18:1(11Z)/16:0) [cytosol] + 0.001185 2'-O-all-cis-5,9,12-octadecatrienoyl-sulfoquinovosyldiacylglycerol (2'-18:3(5,9,12)/18:2(9Z,12Z)/16:0) [cytosol] + 0.00118722 2'-O-all-cis-5,9,12-octadecatrienoyl-sulfoquinovosyldiacylglycerol (2'-18:3(5,9,12)/18:3(9Z,12Z,15Z)/16:0) [cytosol] + 0.001185 2'-O-all-cis-5,9,12,15-octadecatetraenoyl-sulfoquinovosyldiacylglycerol (2'-18:4(5,9,12,15)/18:1(9Z)/16:0) [cytosol] + 0.001185 2'-O-all-cis-5,9,12,15-octadecatetraenoyl-sulfoquinovosyldiacylglycerol (2'-18:4(5,9,12,15)/18:1(11Z)/16:0) [cytosol] + 0.00118721 2'-O-all-cis-5,9,12,15-octadecatetraenoyl-sulfoquinovosyldiacylglycerol (2'-18:4(5,9,12,15)/18:2(9Z,12Z)/16:0) [cytosol] + 0.00118944 2'-O-all-cis-5,9,12,15-octadecatetraenoyl-sulfoquinovosyldiacylglycerol (2'-18:4(5,9,12,15)/18:3(9Z,12Z,15Z)/16:0) [cytosol] + 0.00123218 Phosphatidylglycerol (1-(9Z,12Z,15Z)-octadecatrienoyl,2-(3E)-hexadecenoyl, 18:3(9Z,12Z,15Z)/16:1(3E)) [chloroplast] + 0.000737304 Phosphatidylglycerol (1-(9Z,12Z,15Z)-octadecatrienoyl,2-hexadecanoyl, 18:3(9Z,12Z,15Z)/16:0) [chloroplast] + 0.00335883 Phosphatidylglycerol (1-(9Z,12Z)-octadecadienoyl,2-(3E)-hexadecenoyl, 18:2(9Z,12Z)/16:1(3E)) [chloroplast] + 0.00073531 Phosphatidylglycerol (1-(9Z,12Z)-octadecadienoyl,2-hexadecanoyl, 18:2(9Z,12Z)/16:0) [chloroplast] + 0.000449362 Phosphatidylglycerol (1-(9Z)-octadecenoyl,2-(3E)-hexadecenoyl, 18:1(9Z)/16:1(3E)) [chloroplast] + 0.000449362 Phosphatidylglycerol (1-(11Z)-octadecenoyl,2-(3E)-hexadecenoyl, 18:1(11Z)/16:1(3E)) [chloroplast] + 0.000611114 Phosphatidylglycerol (1-(9Z)-octadecenoyl,2-hexadecanoyl, 18:1(9Z)/16:0) [chloroplast] + 0.000611114 Phosphatidylglycerol (1-(11Z)-octadecenoyl,2-hexadecanoyl, 18:1(11Z)/16:0) [chloroplast] + 0.000196544 phosphatidylethanolamine (18:2(9Z,12Z)/18:3(5Z,9Z,12Z)) [cytosol] + 3.85379e-06 phosphatidylethanolamine (18:1(9Z)/18:4(5Z,9Z,12Z,15Z)) [cytosol] + 9.41615e-05 phosphatidylethanolamine (18:1(9Z)/18:3(5Z,9Z,12Z)) [cytosol] + 0.000127175 phosphatidylethanolamine (18:1(11Z)/18:4(5Z,9Z,12Z,15Z)) [cytosol] + 0.00310733 phosphatidylethanolamine (18:1(11Z)/18:3(5Z,9Z,12Z)) [cytosol] + 0.000653357 phosphatidylethanolamine (18:0/18:4(5Z,9Z,12Z,15Z)) [cytosol] + 0.00234571 phosphatidylethanolamine (18:0/18:3(5Z,9Z,12Z)) [cytosol] + 0.00191944 1-Phosphatidyl-D-myo-inositol (1-(11Z)-octadecenoyl,2-hexadecanoyl, 18:1(11Z)/16:0) [cytosol] + 0.000258387 1-Phosphatidyl-D-myo-inositol (1-(9Z)-octadecenoyl,2-hexadecanoyl, 18:1(9Z)/16:0) [cytosol] + 0.00132863 Triacylglycerol (16:0/18:1(11Z)/16:0) [cytosol] + 0.00132863 Triacylglycerol (16:0/18:1(9Z)/16:0) [cytosol] + 0.00128536 Triacylglycerol (18:0/18:1(9Z)/16:0) [cytosol] + 0.00128838 Triacylglycerol (18:1(11Z)/18:1(11Z)/16:0) [cytosol] + 0.00128838 Triacylglycerol (18:1(11Z)/18:1(9Z)/16:0) [cytosol] + 0.00128838 Triacylglycerol (18:1(9Z)/18:1(11Z)/16:0) [cytosol] + 0.00128838 Triacylglycerol (18:1(9Z)/18:1(9Z)/16:0) [cytosol] + 0.00128536 Triacylglycerol (16:0/18:1(11Z)/18:0) [cytosol] + 0.00128536 Triacylglycerol (16:0/18:1(9Z)/18:0) [cytosol] + 0.00124483 Triacylglycerol (18:0/18:1(9Z)/18:0) [cytosol] + 0.00124766 Triacylglycerol (18:1(11Z)/18:1(11Z)/18:0) [cytosol] + 0.00124766 Triacylglycerol (18:1(11Z)/18:1(9Z)/18:0) [cytosol] + 0.00124766 Triacylglycerol (18:1(9Z)/18:1(11Z)/18:0) [cytosol] + 0.00124766 Triacylglycerol (18:1(9Z)/18:1(9Z)/18:0) [cytosol] + 0.00128838 Triacylglycerol (16:0/18:1(11Z)/18:1(11Z)) [cytosol] + 0.00128838 Triacylglycerol (16:0/18:1(9Z)/18:1(11Z)) [cytosol] + 0.00124766 Triacylglycerol (18:0/18:1(9Z)/18:1(11Z)) [cytosol] + 0.00125051 Triacylglycerol (18:1(11Z)/18:1(11Z)/18:1(11Z)) [cytosol] + 0.00125051 Triacylglycerol (18:1(11Z)/18:1(9Z)/18:1(11Z)) [cytosol] + 0.00125051 Triacylglycerol (18:1(9Z)/18:1(11Z)/18:1(11Z)) [cytosol] + 0.00125051 Triacylglycerol (18:1(9Z)/18:1(9Z)/18:1(11Z)) [cytosol] + 0.00128838 Triacylglycerol (16:0/18:1(11Z)/18:1(9Z)) [cytosol] + 0.00128838 Triacylglycerol (16:0/18:1(9Z)/18:1(9Z)) [cytosol] + 0.00124766 Triacylglycerol (18:0/18:1(9Z)/18:1(9Z)) [cytosol] + 0.00125051 Triacylglycerol (18:1(11Z)/18:1(11Z)/18:1(9Z)) [cytosol] + 0.00125051 Triacylglycerol (18:1(11Z)/18:1(9Z)/18:1(9Z)) [cytosol] + 0.00125051 Triacylglycerol (18:1(9Z)/18:1(11Z)/18:1(9Z)) [cytosol] + 0.00125051 Triacylglycerol (18:1(9Z)/18:1(9Z)/18:1(9Z)) [cytosol] + 0.00129445 Triacylglycerol (16:0/18:1(11Z)/18:3(5Z,9Z,12Z)) [cytosol] + 0.00129445 Triacylglycerol (16:0/18:1(9Z)/18:3(5Z,9Z,12Z)) [cytosol] + 0.00125335 Triacylglycerol (18:0/18:1(9Z)/18:3(5Z,9Z,12Z)) [cytosol] + 0.00125622 Triacylglycerol (18:1(11Z)/18:1(11Z)/18:3(5Z,9Z,12Z)) [cytosol] + 0.00125622 Triacylglycerol (18:1(11Z)/18:1(9Z)/18:3(5Z,9Z,12Z)) [cytosol] + 0.00125622 Triacylglycerol (18:1(9Z)/18:1(11Z)/18:3(5Z,9Z,12Z)) [cytosol] + 0.00125622 Triacylglycerol (18:1(9Z)/18:1(9Z)/18:3(5Z,9Z,12Z)) [cytosol] + 0.0012975 Triacylglycerol (16:0/18:1(11Z)/18:4(5Z,9Z,12Z,15Z)) [cytosol] + 0.0012975 Triacylglycerol (16:0/18:1(9Z)/18:4(5Z,9Z,12Z,15Z)) [cytosol] + 0.00125621 Triacylglycerol (18:0/18:1(9Z)/18:4(5Z,9Z,12Z,15Z)) [cytosol] + 0.0012591 Triacylglycerol (18:1(11Z)/18:1(11Z)/18:4(5Z,9Z,12Z,15Z)) [cytosol] + 0.0012591 Triacylglycerol (18:1(11Z)/18:1(9Z)/18:4(5Z,9Z,12Z,15Z)) [cytosol] + 0.0012591 Triacylglycerol (18:1(9Z)/18:1(11Z)/18:4(5Z,9Z,12Z,15Z)) [cytosol] + 0.0012591 Triacylglycerol (18:1(9Z)/18:1(9Z)/18:4(5Z,9Z,12Z,15Z)) [cytosol] + 0.0370622 Acetate [cytosol] + 0.030046 Propionate (n-C3:0) [cytosol] + 0.0252635 Butyrate (n-C4:0) [cytosol] + 0.0120835 Glycerol [cytosol] + 0.001787 NAD+ [cytosol] + 4.5e-05 NADH [cytosol] + 0.000112 NADP+ [cytosol] + 0.000335 NADPH [cytosol] + 2e-06 Biotin [cytosol] + 0.000223 Thiamine monophosphate [cytosol] + 0.000223 FAD [cytosol] + 5.9e-05 Reduced glutathione [cytosol] + 0.0034 Sterol Pool Metabolite [cytosol] → 29.89 ADP [cytosol] + 29.89 H+ [cytosol] + 29.89 Phosphate [cytosol] + 0.309071 tRNA(Ala) [cytosol] + 0.0949756 tRNA(Arg) [cytosol] + 0.0651649 tRNA(Asn) [cytosol] + 0.0651649 tRNA(Asp) [cytosol] + 0.0110867 tRNA(Cys) [cytosol] + 0.082534 tRNA(Gln) [cytosol] + 0.082534 tRNA(Glu) [cytosol] + 0.0997799 tRNA(Gly) [cytosol] + 0.0105939 tRNA(His) [cytosol] + 0.03326 tRNA(Ile) [cytosol] + 0.0813021 tRNA(Leu) [cytosol] + 0.0197096 tRNA(Lys) [cytosol] + 0.0105939 tRNA(Met) [cytosol] + 0.0353541 tRNA(Phe) [cytosol] + 0.0469335 tRNA(Pro) [cytosol] + 0.0230356 tRNA(Ser) [cytosol] + 0.0928815 tRNA(Thr) [cytosol] + 0.00603607 tRNA(Trp) [cytosol] + 0.00603607 tRNA(Tyr) [cytosol] + 0.0560492 tRNA(Val) [cytosol] Closed in the default model.